Ubiquinone and other terpenoid-quinone biosynthesis in Bacillus cereus R309803
Subsystem of AGORA2 Bacillus cereus R309803, a genome-scale metabolic model of Bacillus cereus R309803, version 2.01. It holds 26 reactions and 15 genes.

reaction | equation | compartment | EC | gene rule | PMID
CHRPL: Chorismate pyruvate lyase | chorismate → 4-hydroxybenzoate + Pyruvate | cytosol | 4.1.3.40 | - | -
HBZOPT: Hydroxybenzoate octaprenyltransferase | 4-hydroxybenzoate + all-trans-Octaprenyl diphosphate → 3-Octaprenyl-4-hydroxybenzoate + Diphosphate | cytosol | 2.5.1.39 | - | -
OPHBDC: Octaprenyl-hydroxybenzoate decarboxylase | 3-Octaprenyl-4-hydroxybenzoate + H+ → 2-Octaprenylphenol + CO2 | cytosol | 4.1.1.- | - | -
OPHHX3: 2-Octaprenylphenol hydroxylase (anaerobic) | 2-Octaprenylphenol + 2 ATP + 3 H2O + NAD+ → 2-Octaprenyl-6-hydroxyphenol + 2 ADP + 3 H+ + NADH + 2 phosphate | cytosol | - | - | -
OHPHM: 2-octaprenyl-6-hydroxyphenol methylase | 2-Octaprenyl-6-hydroxyphenol + S-Adenosyl-L-methionine → 2-Octaprenyl-6-methoxyphenol + S-Adenosyl-L-homocysteine + H+ | cytosol | 2.1.1.222, 2.1.1.64 | WP_000428844.1 or BCERE0009_RS05510 | -
OMPHHX3: 2-octaprenyl-6-methoxyphenol hydroxylase (anaerobic) | 2-Octaprenyl-6-methoxyphenol + 2 ATP + 3 H2O + NAD+ → 2-Octaprenyl-6-methoxy-1,4-benzoquinol + 2 ADP + 3 H+ + NADH + 2 phosphate | cytosol | 1.14.13.- | - | -
OMBZLM: 2-Octaprenyl-6-methoxy-benzoquinol methylase | 2-Octaprenyl-6-methoxy-1,4-benzoquinol + S-Adenosyl-L-methionine → 2-Octaprenyl-3-methyl-6-methoxy- 1,4-benzoquinol + S-Adenosyl-L-homocysteine + H+ | cytosol | 2.1.1.201 | - | -
OMMBLHX3: 2-Octaprenyl-3-methyl-6-methoxy-1,4-benzoquinol hydroxylase (anaerobic) | 2-Octaprenyl-3-methyl-6-methoxy- 1,4-benzoquinol + 2 ATP + 3 H2O + NAD+ → 2-Octaprenyl-3-methyl-5-hydroxy-6-methoxy-1,4-benzoquinol + 2 ADP + 3 H+ + NADH + 2 phosphate | cytosol | 1.14.13.- | - | -
DMQMT: 3-Dimethylubiquinonol 3-methyltransferase | 2-Octaprenyl-3-methyl-5-hydroxy-6-methoxy-1,4-benzoquinol + S-Adenosyl-L-methionine → S-Adenosyl-L-homocysteine + H+ + Ubiquinol-8 | cytosol | 2.1.1.64 | - | -
AMMQT72: S-adenosylmethione,2-demthylmenaquinone methyltransferase (menaquinone 7) | S-Adenosyl-L-homocysteine + Menaquinol 7 + NADP+ → 2-Demethylmenaquinone 7 + S-Adenosyl-L-methionine + NADPH | cytosol | - | - | -
DHNAOT7: 1,4-dihydroxy-2-naphthoate polyprenyltransferase | 2-Demethylmenaquinone 7 + CO2 + NADH + Diphosphate → 1,4-Dihydroxy-2-naphthoate + all-trans-Heptaprenyl diphosphate + NAD+ | cytosol | 2.5.1.74 | - | -
DHNAOPT: 1,4-dihydroxy-2-naphthoate octaprenyltransferase (EC 2.5.1.74) | 1,4-Dihydroxy-2-naphthoate + Phytyl diphosphate ⇌ CO2 + Demethylphylloquinone + H+ + Diphosphate | cytosol | 2.5.1.74 | WP_000425739.1 | -
PHYQS: 2-heptaprenyl-1,4-naphthoquinone methyltransferase (EC 2.1.1.163) | S-Adenosyl-L-methionine + Demethylphylloquinone ⇌ S-Adenosyl-L-homocysteine + H+ + phylloquinone | cytosol | 2.1.1.- | BCERE0009_RS02700 or (BCERE0009_RS05510 or WP_000428844.1) | -
DHNAOT: 1,4-dihydroxy-2-naphthoate octaprenyltransferase | 1,4-Dihydroxy-2-naphthoate + all-trans-Octaprenyl diphosphate → 2-Demethylmenaquinone 8 + CO2 + H+ + Diphosphate | cytosol | - | 526968.3.5099.peg | -
AMMQT8: S-adenosylmethione:2-demthylmenaquinone methyltransferase (menaquinone 8) | 2-Demethylmenaquinone 8 + S-Adenosyl-L-methionine → S-Adenosyl-L-homocysteine + H+ + Menaquinone 8 | cytosol | - | BCERE0009_RS02700 | -
DHNAOT4: 1,4-dihydroxy-2-naphthoate octaprenyltransferase | 1,4-Dihydroxy-2-naphthoate + H+ + all-trans-Octaprenyl diphosphate → 2-Demethylmenaquinol 8 + CO2 + Diphosphate | cytosol | 2.5.1.74 | WP_000425739.1 | -
AMMQLT8: S-adenosylmethione:2-demthylmenaquinole methyltransferase (menaquinone 8) | 2-Demethylmenaquinol 8 + S-Adenosyl-L-methionine → S-Adenosyl-L-homocysteine + H+ + Menaquinol 8 | cytosol | 2.1.1.163 | - | -
2S6HCC: 2 succinyl 6 hydroxy 2 4 cyclohexadiene 1 carboxylate synthase | 2-Oxoglutarate + H+ + Isochorismate ⇌ 2-Succinyl-6-hydroxy-2,4-cyclohexadiene-1-carboxylate + CO2 + Pyruvate | cytosol | 4.2.99.20, 2.2.1.9 | - | -
SUCBZS: O-succinylbenzoate-CoA synthase | 2-Succinyl-6-hydroxy-2,4-cyclohexadiene-1-carboxylate → H2O + o-Succinylbenzoate | cytosol | 4.2.1.- | 526968.3.5093.peg | -
SUCBZL: o-succinylbenzoate-CoA ligase | ATP + CoA + o-Succinylbenzoate → AMP + Diphosphate + O-Succinylbenzoyl-CoA | cytosol | 6.2.1.26 | 526968.3.5094.peg | -
DHNAS: 1,4-dihydroxy-2-naphthoyl-CoA synthase | H+ + O-Succinylbenzoyl-CoA → 1,4-Dihydroxy-2-naphthoyl-CoA + H2O | cytosol | - | BCERE0009_RS23090 or (BCERE0009_RS11285 or WP_000775442.1) | -
NCOAH: 1,4-dihydroxy-2-naphthoyl-CoA hydrolase | 1,4-Dihydroxy-2-naphthoyl-CoA + H2O → CoA + 1,4-Dihydroxy-2-naphthoate + H+ | cytosol | - | 526968.3.5137.peg | -
NPHS: naphthoate synthase | O-Succinylbenzoyl-CoA → CoA + 1,4-Dihydroxy-2-naphthoate | cytosol | 4.1.3.36 | 526968.3.5095.peg | -
ICHORS: isochorismate synthase | chorismate ⇌ Isochorismate | cytosol | 5.4.99.6 | 526968.3.5098.peg | -
SEPHCHS: 2-succinyl-5-enolpyruvyl-6-hydroxy-3-cyclohexene-1-carboxylic-acid synthase | 2-Oxoglutarate + H+ + Isochorismate → 2-Succinyl-5-enolpyruvyl-6-hydroxy-3-cyclohexene-1-carboxylate + CO2 | cytosol | 2.2.1.9 | 526968.3.5097.peg | -
SHCHCS3: 2-succinyl-6-hydroxy-2,4-cyclohexadiene-1-carboxylate synthase | 2-Succinyl-5-enolpyruvyl-6-hydroxy-3-cyclohexene-1-carboxylate → 2-Succinyl-6-hydroxy-2,4-cyclohexadiene-1-carboxylate + Pyruvate | cytosol | 4.2.99.20 | 526968.3.5096.peg | -